1408438.3 (emmamglass/ProbioticsAndWomensHealth): Carbon fixation in photosynthetic organisms
Organism: Hutsoniella sourekii ATCC 700629
3 reactions and 5 genes.
The model file names no subsystems; reactions are grouped by the subsystem or pathway that their identifiers have in BiGG, VMH, KEGG or MetaCyc, so a group may be only a fragment of its pathway.
The model names genes by KEGG entries, such as apv:Apar_0129. These are probably homologs, not this organism's own genes.

1. Transketolase, Putative, EC 2.2.1.1
   D-fructose-6-phosphate + Glyceraldehyde3-phosphate ⇌ D-Erythrose4-phosphate + D-Xylulose5-phosphate  (cytosol)
   Genes: apv:Apar_0129 or abae:CL176_01840

2. Sedoheptulose 1,7-Bisphosphate D-Glyceraldehyde-3-Phosphate-Lyase, EC 4.1.2.-, 4.1.2.13
   Glycerone-phosphate + D-Erythrose4-phosphate ⇌ Sedoheptulose 1,7-bisphosphate  (cytosol)
   Genes: selt:BCS37_10735 or tey:GLW17_03435

3. D-fructose-6-phosphate D-erythrose-4-phosphate-lyase (adding phosphate, acetyl-phosphate-forming), EC 4.1.2.22
   6-O-phosphonato-beta-D-fructofuranose + Phosphate → H2O + Acetylphosphate + D-Erythrose4-phosphate  (cytosol)
   Genes: aur:HMPREF9243_0913

Genes: apv:Apar_0129, abae:CL176_01840, aur:HMPREF9243_0913, selt:BCS37_10735, tey:GLW17_03435